One subsystem of Path2Models BMID000000140540, a genome-scale metabolic model of Alkalilimnicola ehrlichei (strain MLHE-1): 16 reactions and 24 genes.
The model assigns no subsystems; reactions are grouped by the KEGG pathway of their KEGG reaction, so a group may be only a fragment of its pathway. Arrows are two-way because the pipeline did not curate directions.

reaction | equation | compartment | EC | gene rule | PMID
alpha-D-Glucose 6-phosphate ketol-isomerase | beta-D-fructofuranose 6-phosphate(2-) <-> alpha-D-glucose 6-phosphate(2-) | intracellular | 5.3.1.9 | Mlg_0290 or MetaCyc_GHAX_292_MONOMER | -
alpha-D-Glucose 1-phosphate 1,6-phosphomutase | alpha-D-glucose 6-phosphate(2-) <-> alpha-D-glucose 1-phosphate(2-) | intracellular | 5.4.2.10, 5.4.2.2, 5.4.2.5, 5.4.2.6, 5.4.2.8 | Mlg_2845 or MetaCyc_GHAX_2901_MONOMER | -
UTP:alpha-D-glucose-1-phosphate uridylyltransferase | H(+) + diphosphate(3-) + UDP-D-glucose(2-) <-> H(+) + UTP (3-) + alpha-D-glucose 1-phosphate(2-) | intracellular | 2.7.7.9 | Mlg_2473 or MetaCyc_GHAX_2525_MONOMER | -
UDP-glucose glucophosphohydrolase | H2O + UDP-D-glucose(2-) <-> 2 H(+) + UMP(2-) + alpha-D-glucose 1-phosphate(2-) | intracellular | 3.6.1.45, 3.6.1.8, 3.6.1.9 | Mlg_1457 | -
ATP:alpha-D-glucose-1-phosphate adenylyltransferase | H(+) + ATP + alpha-D-glucose 1-phosphate(2-) <-> diphosphate(3-) + ADP-D-glucose | intracellular | 2.7.7.27 | Mlg_0655 or Mlg_0959 or MetaCyc_GHAX_988_MONOMER or MetaCyc_GHAX_681_MONOMER | -
ADP-glucose:1,4-alpha-D-glucan 4-alpha-D-glucosyltransferase | linear maltodextrin + ADP <-> ADP-D-glucose + linear maltodextrin | intracellular | 2.4.1.21 | Mlg_0957 | -
1,4-alpha-D-Glucan:1,4-alpha-D-glucan 6-alpha-D-(1,4-alpha-D-glucano)-transferase | linear maltodextrin <-> starch | intracellular | 2.4.1.18 | Mlg_0958 | -
1,4-alpha-D-Glucan:orthophosphate alpha-D-glucosyltransferase | linear maltodextrin + alpha-D-glucose 1-phosphate(2-) <-> starch + phosphate | intracellular | 2.4.1.1 | Mlg_0956 | -
1,4-alpha-D-Glucan:1,4-alpha-D-glucan 4-alpha-D-glycosyltransferase | maltose <-> D-glucopyranose + linear maltodextrin | intracellular | 2.4.1.25 | Mlg_0961 | -
ATP:alpha-D-glucose 6-phosphotransferase | H(+) + alpha-D-glucose 6-phosphate(2-) + ADP <-> ATP + alpha-D-glucose | intracellular | 2.7.1.1, 2.7.1.2 | Mlg_0008 | -
maltose glucohydrolase | maltose + H2O <-> 2 alpha-D-glucose | intracellular | 3.2.1.20 | Mlg_0961 | -
alpha-D-Glucose 6-phosphate phosphohydrolase | H2O + alpha-D-glucose 6-phosphate(2-) <-> phosphate + alpha-D-glucose | intracellular | 3.1.3.9 | Mlg_0008 | -
UDPglucose:D-glucose-6-phosphate 1-alpha-D-glucosyltransferase | H(+) + UDP + alpha,alpha-trehalose 6-phosphate(2-) <-> alpha-D-glucose 6-phosphate(2-) + UDP-D-glucose(2-) | intracellular | 2.4.1.15 | Mlg_0007 or MetaCyc_GHAX_7_MONOMER | -
UDP-glucose:NAD+ 6-oxidoreductase | H2O + UDP-D-glucose(2-) + 2 NAD(+) <-> 3 H(+) + 2 NADH(2-) + UDP-alpha-D-glucuronate(3-) | intracellular | 1.1.1.22 | Mlg_0289 or MetaCyc_GHAX_824_MONOMER or MetaCyc_GHAX_291_MONOMER | -
UDP-glucuronate 4-epimerase | UDP-alpha-D-galacturonate <-> UDP-alpha-D-glucuronate(3-) | intracellular | 5.1.3.6 | Mlg_2678 | -
Trehalose-6-phosphate phosphohydrolase | H2O + alpha,alpha-trehalose 6-phosphate(2-) <-> alpha,alpha-trehalose + phosphate | intracellular | 3.1.3.12 | Mlg_0005 or MetaCyc_GHAX_5_MONOMER | -

Subsystem: Starch and sucrose metabolism